Eosinophil lysophospholipase (gene CLC, UniProt Q05315, HMDBP00070, locus 19q13.1); also called CLC, Charcot-Leyden crystal protein, Gal-10, Galectin-10, Lysolecithin acylhydrolase (part 6 of 9)

Organism: Homo sapiens

Associated metabolites
PC(20:4(7E,9E,11Z,13E)-3OH(5S,6R,15S)/18:2(9Z,12Z)); PC(20:4(7E,9E,11Z,13E)-3OH(5S,6R,15S)/18:3(6Z,9Z,12Z)); PC(20:4(7E,9E,11Z,13E)-3OH(5S,6R,15S)/18:3(9Z,12Z,15Z)); PC(20:4(7E,9E,11Z,13E)-3OH(5S,6R,15S)/18:4(6Z,9Z,12Z,15Z)); PC(20:4(7E,9E,11Z,13E)-3OH(5S,6R,15S)/20:0); PC(20:4(7E,9E,11Z,13E)-3OH(5S,6R,15S)/20:1(11Z)); PC(20:4(7E,9E,11Z,13E)-3OH(5S,6R,15S)/20:2(11Z,14Z)); PC(20:4(7E,9E,11Z,13E)-3OH(5S,6R,15S)/20:3(5Z,8Z,11Z)); PC(20:4(7E,9E,11Z,13E)-3OH(5S,6R,15S)/20:3(8Z,11Z,14Z)); PC(20:4(7E,9E,11Z,13E)-3OH(5S,6R,15S)/20:4(5Z,8Z,11Z,14Z)); PC(20:4(7E,9E,11Z,13E)-3OH(5S,6R,15S)/20:4(8Z,11Z,14Z,17Z)); PC(20:4(7E,9E,11Z,13E)-3OH(5S,6R,15S)/20:5(5Z,8Z,11Z,14Z,17Z)); PC(20:4(7E,9E,11Z,13E)-3OH(5S,6R,15S)/22:0); PC(20:4(7E,9E,11Z,13E)-3OH(5S,6R,15S)/22:1(13Z)); PC(20:4(7E,9E,11Z,13E)-3OH(5S,6R,15S)/22:2(13Z,16Z)); PC(20:4(7E,9E,11Z,13E)-3OH(5S,6R,15S)/22:3(10Z,13Z,16Z)); PC(20:4(7E,9E,11Z,13E)-3OH(5S,6R,15S)/22:4(7Z,10Z,13Z,16Z)); PC(20:4(7E,9E,11Z,13E)-3OH(5S,6R,15S)/22:5(4Z,7Z,10Z,13Z,16Z)); PC(20:4(7E,9E,11Z,13E)-3OH(5S,6R,15S)/22:5(7Z,10Z,13Z,16Z,19Z)); PC(20:4(7E,9E,11Z,13E)-3OH(5S,6R,15S)/22:6(4Z,7Z,10Z,13Z,16Z,19Z)); PC(20:4(7E,9E,11Z,13E)-3OH(5S,6R,15S)/24:0); PC(20:4(7E,9E,11Z,13E)-3OH(5S,6R,15S)/24:1(15Z)); PC(20:4(7E,9E,11Z,13E)-3OH(5S,6R,15S)/2:0); PC(20:4(7E,9E,11Z,13E)-3OH(5S,6R,15S)/DiMe(11,3)); PC(20:4(7E,9E,11Z,13E)-3OH(5S,6R,15S)/DiMe(11,5)); PC(20:4(7E,9E,11Z,13E)-3OH(5S,6R,15S)/DiMe(13,5)); PC(20:4(7E,9E,11Z,13E)-3OH(5S,6R,15S)/DiMe(9,3)); PC(20:4(7E,9E,11Z,13E)-3OH(5S,6R,15S)/DiMe(9,5)); PC(20:4(7E,9E,11Z,13E)-3OH(5S,6R,15S)/P-16:0); PC(20:4(7E,9E,11Z,13E)-3OH(5S,6R,15S)/P-18:0); PC(20:4(7E,9E,11Z,13E)-3OH(5S,6R,15S)/P-18:1(11Z)); PC(20:4(7E,9E,11Z,13E)-3OH(5S,6R,15S)/P-18:1(9Z)); PC(20:4(8Z,11Z,14Z,17Z)-2OH(5S,6R)/14:0); PC(20:4(8Z,11Z,14Z,17Z)-2OH(5S,6R)/14:1(9Z)); PC(20:4(8Z,11Z,14Z,17Z)-2OH(5S,6R)/15:0); PC(20:4(8Z,11Z,14Z,17Z)-2OH(5S,6R)/16:0); PC(20:4(8Z,11Z,14Z,17Z)-2OH(5S,6R)/16:1(9Z)); PC(20:4(8Z,11Z,14Z,17Z)-2OH(5S,6R)/17:0); PC(20:4(8Z,11Z,14Z,17Z)-2OH(5S,6R)/18:0); PC(20:4(8Z,11Z,14Z,17Z)-2OH(5S,6R)/18:1(11Z)); PC(20:4(8Z,11Z,14Z,17Z)-2OH(5S,6R)/18:1(9Z)); PC(20:4(8Z,11Z,14Z,17Z)-2OH(5S,6R)/18:2(9Z,12Z)); PC(20:4(8Z,11Z,14Z,17Z)-2OH(5S,6R)/18:3(6Z,9Z,12Z)); PC(20:4(8Z,11Z,14Z,17Z)-2OH(5S,6R)/18:3(9Z,12Z,15Z)); PC(20:4(8Z,11Z,14Z,17Z)-2OH(5S,6R)/18:4(6Z,9Z,12Z,15Z)); PC(20:4(8Z,11Z,14Z,17Z)-2OH(5S,6R)/20:0); PC(20:4(8Z,11Z,14Z,17Z)-2OH(5S,6R)/20:1(11Z)); PC(20:4(8Z,11Z,14Z,17Z)-2OH(5S,6R)/20:2(11Z,14Z)); PC(20:4(8Z,11Z,14Z,17Z)-2OH(5S,6R)/20:3(5Z,8Z,11Z)); PC(20:4(8Z,11Z,14Z,17Z)-2OH(5S,6R)/20:3(8Z,11Z,14Z)); PC(20:4(8Z,11Z,14Z,17Z)-2OH(5S,6R)/20:4(5Z,8Z,11Z,14Z)); PC(20:4(8Z,11Z,14Z,17Z)-2OH(5S,6R)/20:4(8Z,11Z,14Z,17Z)); PC(20:4(8Z,11Z,14Z,17Z)-2OH(5S,6R)/20:5(5Z,8Z,11Z,14Z,17Z)); PC(20:4(8Z,11Z,14Z,17Z)-2OH(5S,6R)/22:0); PC(20:4(8Z,11Z,14Z,17Z)-2OH(5S,6R)/22:1(13Z)); PC(20:4(8Z,11Z,14Z,17Z)-2OH(5S,6R)/22:2(13Z,16Z)); PC(20:4(8Z,11Z,14Z,17Z)-2OH(5S,6R)/22:3(10Z,13Z,16Z)); PC(20:4(8Z,11Z,14Z,17Z)-2OH(5S,6R)/22:4(7Z,10Z,13Z,16Z)); PC(20:4(8Z,11Z,14Z,17Z)-2OH(5S,6R)/22:5(4Z,7Z,10Z,13Z,16Z)); PC(20:4(8Z,11Z,14Z,17Z)-2OH(5S,6R)/22:5(7Z,10Z,13Z,16Z,19Z)); PC(20:4(8Z,11Z,14Z,17Z)-2OH(5S,6R)/22:6(4Z,7Z,10Z,13Z,16Z,19Z)); PC(20:4(8Z,11Z,14Z,17Z)-2OH(5S,6R)/24:0); PC(20:4(8Z,11Z,14Z,17Z)-2OH(5S,6R)/24:1(15Z)); PC(20:4(8Z,11Z,14Z,17Z)-2OH(5S,6R)/2:0); PC(20:4(8Z,11Z,14Z,17Z)-2OH(5S,6R)/DiMe(11,3)); PC(20:4(8Z,11Z,14Z,17Z)-2OH(5S,6R)/DiMe(11,5)); PC(20:4(8Z,11Z,14Z,17Z)-2OH(5S,6R)/DiMe(13,5)); PC(20:4(8Z,11Z,14Z,17Z)-2OH(5S,6R)/DiMe(9,3)); PC(20:4(8Z,11Z,14Z,17Z)-2OH(5S,6R)/DiMe(9,5)); PC(20:4(8Z,11Z,14Z,17Z)-2OH(5S,6R)/P-16:0); PC(20:4(8Z,11Z,14Z,17Z)-2OH(5S,6R)/P-18:0); PC(20:4(8Z,11Z,14Z,17Z)-2OH(5S,6R)/P-18:1(11Z)); PC(20:4(8Z,11Z,14Z,17Z)-2OH(5S,6R)/P-18:1(9Z)); PC(20:4(8Z,11Z,14Z,17Z)/18:1(12Z)-2OH(9,10)); PC(20:4(8Z,11Z,14Z,17Z)/18:1(12Z)-O(9S,10R)); PC(20:4(8Z,11Z,14Z,17Z)/18:1(9Z)-O(12,13)); PC(20:4(8Z,11Z,14Z,17Z)/18:2(10E,12Z)+=O(9)); PC(20:4(8Z,11Z,14Z,17Z)/18:2(9Z,11E)+=O(13)); PC(20:4(8Z,11Z,14Z,17Z)/18:3(10,12,15)-OH(9)); PC(20:4(8Z,11Z,14Z,17Z)/18:3(9,11,15)-OH(13)); PC(20:4(8Z,11Z,14Z,17Z)/20:3(5Z,11Z,14Z)-O(8,9)); PC(20:4(8Z,11Z,14Z,17Z)/20:3(5Z,8Z,11Z)-O(14R,15S)); PC(20:4(8Z,11Z,14Z,17Z)/20:3(5Z,8Z,14Z)-O(11S,12R)); PC(20:4(8Z,11Z,14Z,17Z)/20:3(6,8,11)-OH(5)); PC(20:4(8Z,11Z,14Z,17Z)/20:3(8Z,11Z,14Z)-2OH(5,6)); PC(20:4(8Z,11Z,14Z,17Z)/20:3(8Z,11Z,14Z)-O(5,6)); PC(20:4(8Z,11Z,14Z,17Z)/20:4(5E,8Z,12Z,14Z)-OH(11R)); PC(20:4(8Z,11Z,14Z,17Z)/20:4(5Z,7E,11Z,14Z)-OH(9)); PC(20:4(8Z,11Z,14Z,17Z)/20:4(5Z,8Z,10E,14Z)-OH(12S)); PC(20:4(8Z,11Z,14Z,17Z)/20:4(5Z,8Z,11Z,13E)+=O(15)); PC(20:4(8Z,11Z,14Z,17Z)/20:4(5Z,8Z,11Z,13E)-OH(15S)); PC(20:4(8Z,11Z,14Z,17Z)/20:4(5Z,8Z,11Z,14Z)-OH(16R)); PC(20:4(8Z,11Z,14Z,17Z)/20:4(5Z,8Z,11Z,14Z)-OH(17)); PC(20:4(8Z,11Z,14Z,17Z)/20:4(5Z,8Z,11Z,14Z)-OH(18R)); PC(20:4(8Z,11Z,14Z,17Z)/20:4(5Z,8Z,11Z,14Z)-OH(19S)); PC(20:4(8Z,11Z,14Z,17Z)/20:4(5Z,8Z,11Z,14Z)-OH(20)); PC(20:4(8Z,11Z,14Z,17Z)/20:4(6E,8Z,11Z,13E)-2OH(5S,15S)); PC(20:4(8Z,11Z,14Z,17Z)/20:4(6E,8Z,11Z,14Z)+=O(5)); PC(20:4(8Z,11Z,14Z,17Z)/20:4(6E,8Z,11Z,14Z)-OH(5S)); PC(20:4(8Z,11Z,14Z,17Z)/20:4(6Z,8E,10E,14Z)-2OH(5S,12R)); PC(20:4(8Z,11Z,14Z,17Z)/20:4(7E,9E,11Z,13E)-3OH(5S,6R,15S)); PC(20:4(8Z,11Z,14Z,17Z)/20:4(8Z,11Z,14Z,17Z)-2OH(5S,6R)); PC(20:4(8Z,11Z,14Z,17Z)/20:5(5Z,8Z,10E,14Z,17Z)-OH(12)); PC(20:4(8Z,11Z,14Z,17Z)/20:5(5Z,8Z,11Z,14Z,16E)-OH(18)); PC(20:4(8Z,11Z,14Z,17Z)/20:5(5Z,8Z,11Z,14Z,16E)-OH(18R)); PC(20:4(8Z,11Z,14Z,17Z)/20:5(6E,8Z,11Z,14Z,17Z)-OH(5)); PC(20:4(8Z,11Z,14Z,17Z)/20:5(7Z,9Z,11E,13E,17Z)-3OH(5,6,15)); PC(20:4(8Z,11Z,14Z,17Z)/22:5(4Z,7Z,10Z,13Z,19Z)-O(16,17)); PC(20:4(8Z,11Z,14Z,17Z)/22:6(4Z,7Z,10Z,12E,16Z,19Z)-OH(14)); PC(20:4(8Z,11Z,14Z,17Z)/22:6(4Z,7Z,10Z,13E,15E,19Z)-OH(17)); PC(20:4(8Z,11Z,14Z,17Z)/22:6(4Z,7Z,11E,13Z,15E,19Z)-2OH(10S,17)); PC(20:4(8Z,11Z,14Z,17Z)/22:6(4Z,8Z,10Z,13Z,16Z,19Z)-OH(7)); PC(20:4(8Z,11Z,14Z,17Z)/22:6(5Z,7Z,10Z,13Z,16Z,19Z)-OH(4)); PC(20:4(8Z,11Z,14Z,17Z)/22:6(5Z,8E,10Z,13Z,15E,19Z)-2OH(7S, 17S)); PC(20:4(8Z,11Z,14Z,17Z)/5-iso PGF2VI); PC(20:4(8Z,11Z,14Z,17Z)/6 keto-PGF1alpha); PC(20:4(8Z,11Z,14Z,17Z)/LTE4); PC(20:4(8Z,11Z,14Z,17Z)/PGD1); PC(20:4(8Z,11Z,14Z,17Z)/PGD2); PC(20:4(8Z,11Z,14Z,17Z)/PGE1); PC(20:4(8Z,11Z,14Z,17Z)/PGE2); PC(20:4(8Z,11Z,14Z,17Z)/PGF1alpha); PC(20:4(8Z,11Z,14Z,17Z)/PGF2alpha); PC(20:4(8Z,11Z,14Z,17Z)/PGJ2); PC(20:4(8Z,11Z,14Z,17Z)/TXB2); PC(20:5(5Z,8Z,10E,14Z,17Z)-OH(12)/14:0); PC(20:5(5Z,8Z,10E,14Z,17Z)-OH(12)/14:1(9Z)); PC(20:5(5Z,8Z,10E,14Z,17Z)-OH(12)/15:0); PC(20:5(5Z,8Z,10E,14Z,17Z)-OH(12)/16:0); PC(20:5(5Z,8Z,10E,14Z,17Z)-OH(12)/16:1(9Z)); PC(20:5(5Z,8Z,10E,14Z,17Z)-OH(12)/17:0); PC(20:5(5Z,8Z,10E,14Z,17Z)-OH(12)/18:0); PC(20:5(5Z,8Z,10E,14Z,17Z)-OH(12)/18:1(11Z)); PC(20:5(5Z,8Z,10E,14Z,17Z)-OH(12)/18:1(9Z)); PC(20:5(5Z,8Z,10E,14Z,17Z)-OH(12)/18:2(9Z,12Z)); PC(20:5(5Z,8Z,10E,14Z,17Z)-OH(12)/18:3(6Z,9Z,12Z)); PC(20:5(5Z,8Z,10E,14Z,17Z)-OH(12)/18:3(9Z,12Z,15Z)); PC(20:5(5Z,8Z,10E,14Z,17Z)-OH(12)/18:4(6Z,9Z,12Z,15Z)); PC(20:5(5Z,8Z,10E,14Z,17Z)-OH(12)/20:0); PC(20:5(5Z,8Z,10E,14Z,17Z)-OH(12)/20:1(11Z)); PC(20:5(5Z,8Z,10E,14Z,17Z)-OH(12)/20:2(11Z,14Z)); PC(20:5(5Z,8Z,10E,14Z,17Z)-OH(12)/20:3(5Z,8Z,11Z)); PC(20:5(5Z,8Z,10E,14Z,17Z)-OH(12)/20:3(8Z,11Z,14Z)); PC(20:5(5Z,8Z,10E,14Z,17Z)-OH(12)/20:4(5Z,8Z,11Z,14Z)); PC(20:5(5Z,8Z,10E,14Z,17Z)-OH(12)/20:4(8Z,11Z,14Z,17Z)); PC(20:5(5Z,8Z,10E,14Z,17Z)-OH(12)/20:5(5Z,8Z,11Z,14Z,17Z)); PC(20:5(5Z,8Z,10E,14Z,17Z)-OH(12)/22:0); PC(20:5(5Z,8Z,10E,14Z,17Z)-OH(12)/22:1(13Z)); PC(20:5(5Z,8Z,10E,14Z,17Z)-OH(12)/22:2(13Z,16Z)); PC(20:5(5Z,8Z,10E,14Z,17Z)-OH(12)/22:3(10Z,13Z,16Z)); PC(20:5(5Z,8Z,10E,14Z,17Z)-OH(12)/22:4(7Z,10Z,13Z,16Z)); PC(20:5(5Z,8Z,10E,14Z,17Z)-OH(12)/22:5(4Z,7Z,10Z,13Z,16Z)); PC(20:5(5Z,8Z,10E,14Z,17Z)-OH(12)/22:5(7Z,10Z,13Z,16Z,19Z)); PC(20:5(5Z,8Z,10E,14Z,17Z)-OH(12)/22:6(4Z,7Z,10Z,13Z,16Z,19Z)); PC(20:5(5Z,8Z,10E,14Z,17Z)-OH(12)/24:0); PC(20:5(5Z,8Z,10E,14Z,17Z)-OH(12)/24:1(15Z)); PC(20:5(5Z,8Z,10E,14Z,17Z)-OH(12)/2:0); PC(20:5(5Z,8Z,10E,14Z,17Z)-OH(12)/DiMe(11,3)); PC(20:5(5Z,8Z,10E,14Z,17Z)-OH(12)/DiMe(11,5)); PC(20:5(5Z,8Z,10E,14Z,17Z)-OH(12)/DiMe(13,5)); PC(20:5(5Z,8Z,10E,14Z,17Z)-OH(12)/DiMe(9,3)); PC(20:5(5Z,8Z,10E,14Z,17Z)-OH(12)/DiMe(9,5)); PC(20:5(5Z,8Z,10E,14Z,17Z)-OH(12)/P-16:0); PC(20:5(5Z,8Z,10E,14Z,17Z)-OH(12)/P-18:0); PC(20:5(5Z,8Z,10E,14Z,17Z)-OH(12)/P-18:1(11Z)); PC(20:5(5Z,8Z,10E,14Z,17Z)-OH(12)/P-18:1(9Z)); PC(20:5(5Z,8Z,11Z,14Z,16E)-OH(18)/14:0); PC(20:5(5Z,8Z,11Z,14Z,16E)-OH(18)/14:1(9Z)); PC(20:5(5Z,8Z,11Z,14Z,16E)-OH(18)/15:0); PC(20:5(5Z,8Z,11Z,14Z,16E)-OH(18)/16:0); PC(20:5(5Z,8Z,11Z,14Z,16E)-OH(18)/16:1(9Z)); PC(20:5(5Z,8Z,11Z,14Z,16E)-OH(18)/17:0); PC(20:5(5Z,8Z,11Z,14Z,16E)-OH(18)/18:0); PC(20:5(5Z,8Z,11Z,14Z,16E)-OH(18)/18:1(11Z)); PC(20:5(5Z,8Z,11Z,14Z,16E)-OH(18)/18:1(9Z)); PC(20:5(5Z,8Z,11Z,14Z,16E)-OH(18)/18:2(9Z,12Z)); PC(20:5(5Z,8Z,11Z,14Z,16E)-OH(18)/18:3(6Z,9Z,12Z)); PC(20:5(5Z,8Z,11Z,14Z,16E)-OH(18)/18:3(9Z,12Z,15Z)); PC(20:5(5Z,8Z,11Z,14Z,16E)-OH(18)/18:4(6Z,9Z,12Z,15Z)); PC(20:5(5Z,8Z,11Z,14Z,16E)-OH(18)/20:0); PC(20:5(5Z,8Z,11Z,14Z,16E)-OH(18)/20:1(11Z)); PC(20:5(5Z,8Z,11Z,14Z,16E)-OH(18)/20:2(11Z,14Z)); PC(20:5(5Z,8Z,11Z,14Z,16E)-OH(18)/20:3(5Z,8Z,11Z)); PC(20:5(5Z,8Z,11Z,14Z,16E)-OH(18)/20:3(8Z,11Z,14Z)); PC(20:5(5Z,8Z,11Z,14Z,16E)-OH(18)/20:4(5Z,8Z,11Z,14Z)); PC(20:5(5Z,8Z,11Z,14Z,16E)-OH(18)/20:4(8Z,11Z,14Z,17Z)); PC(20:5(5Z,8Z,11Z,14Z,16E)-OH(18)/20:5(5Z,8Z,11Z,14Z,17Z)); PC(20:5(5Z,8Z,11Z,14Z,16E)-OH(18)/22:0); PC(20:5(5Z,8Z,11Z,14Z,16E)-OH(18)/22:1(13Z)); PC(20:5(5Z,8Z,11Z,14Z,16E)-OH(18)/22:2(13Z,16Z)); PC(20:5(5Z,8Z,11Z,14Z,16E)-OH(18)/22:3(10Z,13Z,16Z)); PC(20:5(5Z,8Z,11Z,14Z,16E)-OH(18)/22:4(7Z,10Z,13Z,16Z)); PC(20:5(5Z,8Z,11Z,14Z,16E)-OH(18)/22:5(4Z,7Z,10Z,13Z,16Z)); PC(20:5(5Z,8Z,11Z,14Z,16E)-OH(18)/22:5(7Z,10Z,13Z,16Z,19Z)); PC(20:5(5Z,8Z,11Z,14Z,16E)-OH(18)/22:6(4Z,7Z,10Z,13Z,16Z,19Z)); PC(20:5(5Z,8Z,11Z,14Z,16E)-OH(18)/24:0); PC(20:5(5Z,8Z,11Z,14Z,16E)-OH(18)/24:1(15Z)); PC(20:5(5Z,8Z,11Z,14Z,16E)-OH(18)/2:0); PC(20:5(5Z,8Z,11Z,14Z,16E)-OH(18)/DiMe(11,3)); PC(20:5(5Z,8Z,11Z,14Z,16E)-OH(18)/DiMe(11,5)); PC(20:5(5Z,8Z,11Z,14Z,16E)-OH(18)/DiMe(13,5)); PC(20:5(5Z,8Z,11Z,14Z,16E)-OH(18)/DiMe(9,3)); PC(20:5(5Z,8Z,11Z,14Z,16E)-OH(18)/DiMe(9,5)); PC(20:5(5Z,8Z,11Z,14Z,16E)-OH(18)/P-16:0); PC(20:5(5Z,8Z,11Z,14Z,16E)-OH(18)/P-18:0); PC(20:5(5Z,8Z,11Z,14Z,16E)-OH(18)/P-18:1(11Z)); PC(20:5(5Z,8Z,11Z,14Z,16E)-OH(18)/P-18:1(9Z)); PC(20:5(5Z,8Z,11Z,14Z,16E)-OH(18R)/14:0); PC(20:5(5Z,8Z,11Z,14Z,16E)-OH(18R)/14:1(9Z)); PC(20:5(5Z,8Z,11Z,14Z,16E)-OH(18R)/15:0); PC(20:5(5Z,8Z,11Z,14Z,16E)-OH(18R)/16:0); PC(20:5(5Z,8Z,11Z,14Z,16E)-OH(18R)/16:1(9Z)); PC(20:5(5Z,8Z,11Z,14Z,16E)-OH(18R)/17:0); PC(20:5(5Z,8Z,11Z,14Z,16E)-OH(18R)/18:0); PC(20:5(5Z,8Z,11Z,14Z,16E)-OH(18R)/18:1(11Z)); PC(20:5(5Z,8Z,11Z,14Z,16E)-OH(18R)/18:1(9Z)); PC(20:5(5Z,8Z,11Z,14Z,16E)-OH(18R)/18:2(9Z,12Z)); PC(20:5(5Z,8Z,11Z,14Z,16E)-OH(18R)/18:3(6Z,9Z,12Z)); PC(20:5(5Z,8Z,11Z,14Z,16E)-OH(18R)/18:3(9Z,12Z,15Z)); PC(20:5(5Z,8Z,11Z,14Z,16E)-OH(18R)/18:4(6Z,9Z,12Z,15Z)); PC(20:5(5Z,8Z,11Z,14Z,16E)-OH(18R)/20:0); PC(20:5(5Z,8Z,11Z,14Z,16E)-OH(18R)/20:1(11Z)); PC(20:5(5Z,8Z,11Z,14Z,16E)-OH(18R)/20:2(11Z,14Z)); PC(20:5(5Z,8Z,11Z,14Z,16E)-OH(18R)/20:3(5Z,8Z,11Z)); PC(20:5(5Z,8Z,11Z,14Z,16E)-OH(18R)/20:3(8Z,11Z,14Z)); PC(20:5(5Z,8Z,11Z,14Z,16E)-OH(18R)/20:4(5Z,8Z,11Z,14Z)); PC(20:5(5Z,8Z,11Z,14Z,16E)-OH(18R)/20:4(8Z,11Z,14Z,17Z)); PC(20:5(5Z,8Z,11Z,14Z,16E)-OH(18R)/20:5(5Z,8Z,11Z,14Z,17Z)); PC(20:5(5Z,8Z,11Z,14Z,16E)-OH(18R)/22:0); PC(20:5(5Z,8Z,11Z,14Z,16E)-OH(18R)/22:1(13Z)); PC(20:5(5Z,8Z,11Z,14Z,16E)-OH(18R)/22:2(13Z,16Z)); PC(20:5(5Z,8Z,11Z,14Z,16E)-OH(18R)/22:3(10Z,13Z,16Z)); PC(20:5(5Z,8Z,11Z,14Z,16E)-OH(18R)/22:4(7Z,10Z,13Z,16Z)); PC(20:5(5Z,8Z,11Z,14Z,16E)-OH(18R)/22:5(4Z,7Z,10Z,13Z,16Z)); PC(20:5(5Z,8Z,11Z,14Z,16E)-OH(18R)/22:5(7Z,10Z,13Z,16Z,19Z)); PC(20:5(5Z,8Z,11Z,14Z,16E)-OH(18R)/22:6(4Z,7Z,10Z,13Z,16Z,19Z)); PC(20:5(5Z,8Z,11Z,14Z,16E)-OH(18R)/24:0); PC(20:5(5Z,8Z,11Z,14Z,16E)-OH(18R)/24:1(15Z)); PC(20:5(5Z,8Z,11Z,14Z,16E)-OH(18R)/2:0); PC(20:5(5Z,8Z,11Z,14Z,16E)-OH(18R)/DiMe(11,3)); PC(20:5(5Z,8Z,11Z,14Z,16E)-OH(18R)/DiMe(11,5)); PC(20:5(5Z,8Z,11Z,14Z,16E)-OH(18R)/DiMe(13,5)); PC(20:5(5Z,8Z,11Z,14Z,16E)-OH(18R)/DiMe(9,3)); PC(20:5(5Z,8Z,11Z,14Z,16E)-OH(18R)/DiMe(9,5)); PC(20:5(5Z,8Z,11Z,14Z,16E)-OH(18R)/P-16:0); PC(20:5(5Z,8Z,11Z,14Z,16E)-OH(18R)/P-18:0); PC(20:5(5Z,8Z,11Z,14Z,16E)-OH(18R)/P-18:1(11Z)); PC(20:5(5Z,8Z,11Z,14Z,16E)-OH(18R)/P-18:1(9Z)); PC(20:5(5Z,8Z,11Z,14Z,17Z)/18:1(12Z)-2OH(9,10)); PC(20:5(5Z,8Z,11Z,14Z,17Z)/18:1(12Z)-O(9S,10R)); PC(20:5(5Z,8Z,11Z,14Z,17Z)/18:1(9Z)-O(12,13)); PC(20:5(5Z,8Z,11Z,14Z,17Z)/18:2(10E,12Z)+=O(9)); PC(20:5(5Z,8Z,11Z,14Z,17Z)/18:2(9Z,11E)+=O(13)); PC(20:5(5Z,8Z,11Z,14Z,17Z)/18:3(10,12,15)-OH(9)); PC(20:5(5Z,8Z,11Z,14Z,17Z)/18:3(9,11,15)-OH(13)); PC(20:5(5Z,8Z,11Z,14Z,17Z)/20:3(5Z,11Z,14Z)-O(8,9)); PC(20:5(5Z,8Z,11Z,14Z,17Z)/20:3(5Z,8Z,11Z)-O(14R,15S)); PC(20:5(5Z,8Z,11Z,14Z,17Z)/20:3(5Z,8Z,14Z)-O(11S,12R)); PC(20:5(5Z,8Z,11Z,14Z,17Z)/20:3(6,8,11)-OH(5)); PC(20:5(5Z,8Z,11Z,14Z,17Z)/20:3(8Z,11Z,14Z)-2OH(5,6)); PC(20:5(5Z,8Z,11Z,14Z,17Z)/20:3(8Z,11Z,14Z)-O(5,6)); PC(20:5(5Z,8Z,11Z,14Z,17Z)/20:4(5E,8Z,12Z,14Z)-OH(11R)); PC(20:5(5Z,8Z,11Z,14Z,17Z)/20:4(5Z,7E,11Z,14Z)-OH(9)); PC(20:5(5Z,8Z,11Z,14Z,17Z)/20:4(5Z,8Z,10E,14Z)-OH(12S)); PC(20:5(5Z,8Z,11Z,14Z,17Z)/20:4(5Z,8Z,11Z,13E)+=O(15)); PC(20:5(5Z,8Z,11Z,14Z,17Z)/20:4(5Z,8Z,11Z,13E)-OH(15S)); PC(20:5(5Z,8Z,11Z,14Z,17Z)/20:4(5Z,8Z,11Z,14Z)-OH(16R)); PC(20:5(5Z,8Z,11Z,14Z,17Z)/20:4(5Z,8Z,11Z,14Z)-OH(17)); PC(20:5(5Z,8Z,11Z,14Z,17Z)/20:4(5Z,8Z,11Z,14Z)-OH(18R)); PC(20:5(5Z,8Z,11Z,14Z,17Z)/20:4(5Z,8Z,11Z,14Z)-OH(19S)); PC(20:5(5Z,8Z,11Z,14Z,17Z)/20:4(5Z,8Z,11Z,14Z)-OH(20)); PC(20:5(5Z,8Z,11Z,14Z,17Z)/20:4(6E,8Z,11Z,13E)-2OH(5S,15S)); PC(20:5(5Z,8Z,11Z,14Z,17Z)/20:4(6E,8Z,11Z,14Z)+=O(5)); PC(20:5(5Z,8Z,11Z,14Z,17Z)/20:4(6E,8Z,11Z,14Z)-OH(5S)); PC(20:5(5Z,8Z,11Z,14Z,17Z)/20:4(6Z,8E,10E,14Z)-2OH(5S,12R)); PC(20:5(5Z,8Z,11Z,14Z,17Z)/20:4(7E,9E,11Z,13E)-3OH(5S,6R,15S)); PC(20:5(5Z,8Z,11Z,14Z,17Z)/20:4(8Z,11Z,14Z,17Z)-2OH(5S,6R)); PC(20:5(5Z,8Z,11Z,14Z,17Z)/20:5(5Z,8Z,10E,14Z,17Z)-OH(12)); PC(20:5(5Z,8Z,11Z,14Z,17Z)/20:5(5Z,8Z,11Z,14Z,16E)-OH(18)); PC(20:5(5Z,8Z,11Z,14Z,17Z)/20:5(5Z,8Z,11Z,14Z,16E)-OH(18R)); PC(20:5(5Z,8Z,11Z,14Z,17Z)/20:5(6E,8Z,11Z,14Z,17Z)-OH(5)); PC(20:5(5Z,8Z,11Z,14Z,17Z)/20:5(7Z,9Z,11E,13E,17Z)-3OH(5,6,15)); PC(20:5(5Z,8Z,11Z,14Z,17Z)/22:5(4Z,7Z,10Z,13Z,19Z)-O(16,17)); PC(20:5(5Z,8Z,11Z,14Z,17Z)/22:6(4Z,7Z,10Z,12E,16Z,19Z)-OH(14)); PC(20:5(5Z,8Z,11Z,14Z,17Z)/22:6(4Z,7Z,10Z,13E,15E,19Z)-OH(17)); PC(20:5(5Z,8Z,11Z,14Z,17Z)/22:6(4Z,7Z,11E,13Z,15E,19Z)-2OH(10S,17)); PC(20:5(5Z,8Z,11Z,14Z,17Z)/22:6(4Z,8Z,10Z,13Z,16Z,19Z)-OH(7)); PC(20:5(5Z,8Z,11Z,14Z,17Z)/22:6(5Z,7Z,10Z,13Z,16Z,19Z)-OH(4)); PC(20:5(5Z,8Z,11Z,14Z,17Z)/22:6(5Z,8E,10Z,13Z,15E,19Z)-2OH(7S, 17S)); PC(20:5(5Z,8Z,11Z,14Z,17Z)/5-iso PGF2VI); PC(20:5(5Z,8Z,11Z,14Z,17Z)/6 keto-PGF1alpha); PC(20:5(5Z,8Z,11Z,14Z,17Z)/LTE4); PC(20:5(5Z,8Z,11Z,14Z,17Z)/PGD1); PC(20:5(5Z,8Z,11Z,14Z,17Z)/PGD2); PC(20:5(5Z,8Z,11Z,14Z,17Z)/PGE1); PC(20:5(5Z,8Z,11Z,14Z,17Z)/PGE2); PC(20:5(5Z,8Z,11Z,14Z,17Z)/PGF1alpha); PC(20:5(5Z,8Z,11Z,14Z,17Z)/PGF2alpha); PC(20:5(5Z,8Z,11Z,14Z,17Z)/PGJ2); PC(20:5(5Z,8Z,11Z,14Z,17Z)/TXB2); PC(20:5(6E,8Z,11Z,14Z,17Z)-OH(5)/14:0); PC(20:5(6E,8Z,11Z,14Z,17Z)-OH(5)/14:1(9Z)); PC(20:5(6E,8Z,11Z,14Z,17Z)-OH(5)/15:0); PC(20:5(6E,8Z,11Z,14Z,17Z)-OH(5)/16:0); PC(20:5(6E,8Z,11Z,14Z,17Z)-OH(5)/16:1(9Z)); PC(20:5(6E,8Z,11Z,14Z,17Z)-OH(5)/17:0); PC(20:5(6E,8Z,11Z,14Z,17Z)-OH(5)/18:0); PC(20:5(6E,8Z,11Z,14Z,17Z)-OH(5)/18:1(11Z)); PC(20:5(6E,8Z,11Z,14Z,17Z)-OH(5)/18:1(9Z)); PC(20:5(6E,8Z,11Z,14Z,17Z)-OH(5)/18:2(9Z,12Z)); PC(20:5(6E,8Z,11Z,14Z,17Z)-OH(5)/18:3(6Z,9Z,12Z)); PC(20:5(6E,8Z,11Z,14Z,17Z)-OH(5)/18:3(9Z,12Z,15Z)); PC(20:5(6E,8Z,11Z,14Z,17Z)-OH(5)/18:4(6Z,9Z,12Z,15Z)); PC(20:5(6E,8Z,11Z,14Z,17Z)-OH(5)/20:0); PC(20:5(6E,8Z,11Z,14Z,17Z)-OH(5)/20:1(11Z)); PC(20:5(6E,8Z,11Z,14Z,17Z)-OH(5)/20:2(11Z,14Z)); PC(20:5(6E,8Z,11Z,14Z,17Z)-OH(5)/20:3(5Z,8Z,11Z)); PC(20:5(6E,8Z,11Z,14Z,17Z)-OH(5)/20:3(8Z,11Z,14Z)); PC(20:5(6E,8Z,11Z,14Z,17Z)-OH(5)/20:4(5Z,8Z,11Z,14Z)); PC(20:5(6E,8Z,11Z,14Z,17Z)-OH(5)/20:4(8Z,11Z,14Z,17Z)); PC(20:5(6E,8Z,11Z,14Z,17Z)-OH(5)/20:5(5Z,8Z,11Z,14Z,17Z)); PC(20:5(6E,8Z,11Z,14Z,17Z)-OH(5)/22:0); PC(20:5(6E,8Z,11Z,14Z,17Z)-OH(5)/22:1(13Z)); PC(20:5(6E,8Z,11Z,14Z,17Z)-OH(5)/22:2(13Z,16Z)); PC(20:5(6E,8Z,11Z,14Z,17Z)-OH(5)/22:3(10Z,13Z,16Z)); PC(20:5(6E,8Z,11Z,14Z,17Z)-OH(5)/22:4(7Z,10Z,13Z,16Z)); PC(20:5(6E,8Z,11Z,14Z,17Z)-OH(5)/22:5(4Z,7Z,10Z,13Z,16Z)); PC(20:5(6E,8Z,11Z,14Z,17Z)-OH(5)/22:5(7Z,10Z,13Z,16Z,19Z)); PC(20:5(6E,8Z,11Z,14Z,17Z)-OH(5)/22:6(4Z,7Z,10Z,13Z,16Z,19Z)); PC(20:5(6E,8Z,11Z,14Z,17Z)-OH(5)/24:0); PC(20:5(6E,8Z,11Z,14Z,17Z)-OH(5)/24:1(15Z)); PC(20:5(6E,8Z,11Z,14Z,17Z)-OH(5)/2:0); PC(20:5(6E,8Z,11Z,14Z,17Z)-OH(5)/DiMe(11,3)); PC(20:5(6E,8Z,11Z,14Z,17Z)-OH(5)/DiMe(11,5)); PC(20:5(6E,8Z,11Z,14Z,17Z)-OH(5)/DiMe(13,5)); PC(20:5(6E,8Z,11Z,14Z,17Z)-OH(5)/DiMe(9,3)); PC(20:5(6E,8Z,11Z,14Z,17Z)-OH(5)/DiMe(9,5)); PC(20:5(6E,8Z,11Z,14Z,17Z)-OH(5)/P-16:0); PC(20:5(6E,8Z,11Z,14Z,17Z)-OH(5)/P-18:0); PC(20:5(6E,8Z,11Z,14Z,17Z)-OH(5)/P-18:1(11Z)); PC(20:5(6E,8Z,11Z,14Z,17Z)-OH(5)/P-18:1(9Z)); PC(20:5(7Z,9Z,11E,13E,17Z)-3OH(5,6,15)/14:0); PC(20:5(7Z,9Z,11E,13E,17Z)-3OH(5,6,15)/14:1(9Z)); PC(20:5(7Z,9Z,11E,13E,17Z)-3OH(5,6,15)/15:0); PC(20:5(7Z,9Z,11E,13E,17Z)-3OH(5,6,15)/16:0); PC(20:5(7Z,9Z,11E,13E,17Z)-3OH(5,6,15)/16:1(9Z)); PC(20:5(7Z,9Z,11E,13E,17Z)-3OH(5,6,15)/17:0); PC(20:5(7Z,9Z,11E,13E,17Z)-3OH(5,6,15)/18:0); PC(20:5(7Z,9Z,11E,13E,17Z)-3OH(5,6,15)/18:1(11Z)); PC(20:5(7Z,9Z,11E,13E,17Z)-3OH(5,6,15)/18:1(9Z)); PC(20:5(7Z,9Z,11E,13E,17Z)-3OH(5,6,15)/18:2(9Z,12Z)); PC(20:5(7Z,9Z,11E,13E,17Z)-3OH(5,6,15)/18:3(6Z,9Z,12Z)); PC(20:5(7Z,9Z,11E,13E,17Z)-3OH(5,6,15)/18:3(9Z,12Z,15Z)); PC(20:5(7Z,9Z,11E,13E,17Z)-3OH(5,6,15)/18:4(6Z,9Z,12Z,15Z)); PC(20:5(7Z,9Z,11E,13E,17Z)-3OH(5,6,15)/20:0); PC(20:5(7Z,9Z,11E,13E,17Z)-3OH(5,6,15)/20:1(11Z)); PC(20:5(7Z,9Z,11E,13E,17Z)-3OH(5,6,15)/20:2(11Z,14Z)); PC(20:5(7Z,9Z,11E,13E,17Z)-3OH(5,6,15)/20:3(5Z,8Z,11Z)); PC(20:5(7Z,9Z,11E,13E,17Z)-3OH(5,6,15)/20:3(8Z,11Z,14Z)); PC(20:5(7Z,9Z,11E,13E,17Z)-3OH(5,6,15)/20:4(5Z,8Z,11Z,14Z)); PC(20:5(7Z,9Z,11E,13E,17Z)-3OH(5,6,15)/20:4(8Z,11Z,14Z,17Z)); PC(20:5(7Z,9Z,11E,13E,17Z)-3OH(5,6,15)/20:5(5Z,8Z,11Z,14Z,17Z)); PC(20:5(7Z,9Z,11E,13E,17Z)-3OH(5,6,15)/22:0); PC(20:5(7Z,9Z,11E,13E,17Z)-3OH(5,6,15)/22:1(13Z)); PC(20:5(7Z,9Z,11E,13E,17Z)-3OH(5,6,15)/22:2(13Z,16Z)); PC(20:5(7Z,9Z,11E,13E,17Z)-3OH(5,6,15)/22:3(10Z,13Z,16Z)); PC(20:5(7Z,9Z,11E,13E,17Z)-3OH(5,6,15)/22:4(7Z,10Z,13Z,16Z)); PC(20:5(7Z,9Z,11E,13E,17Z)-3OH(5,6,15)/22:5(4Z,7Z,10Z,13Z,16Z)); PC(20:5(7Z,9Z,11E,13E,17Z)-3OH(5,6,15)/22:5(7Z,10Z,13Z,16Z,19Z)); PC(20:5(7Z,9Z,11E,13E,17Z)-3OH(5,6,15)/22:6(4Z,7Z,10Z,13Z,16Z,19Z)); PC(20:5(7Z,9Z,11E,13E,17Z)-3OH(5,6,15)/24:0); PC(20:5(7Z,9Z,11E,13E,17Z)-3OH(5,6,15)/24:1(15Z)); PC(20:5(7Z,9Z,11E,13E,17Z)-3OH(5,6,15)/2:0); PC(20:5(7Z,9Z,11E,13E,17Z)-3OH(5,6,15)/DiMe(11,3)); PC(20:5(7Z,9Z,11E,13E,17Z)-3OH(5,6,15)/DiMe(11,5)); PC(20:5(7Z,9Z,11E,13E,17Z)-3OH(5,6,15)/DiMe(13,5)); PC(20:5(7Z,9Z,11E,13E,17Z)-3OH(5,6,15)/DiMe(9,3)); PC(20:5(7Z,9Z,11E,13E,17Z)-3OH(5,6,15)/DiMe(9,5)); PC(20:5(7Z,9Z,11E,13E,17Z)-3OH(5,6,15)/P-16:0); PC(20:5(7Z,9Z,11E,13E,17Z)-3OH(5,6,15)/P-18:0); PC(20:5(7Z,9Z,11E,13E,17Z)-3OH(5,6,15)/P-18:1(11Z)); PC(20:5(7Z,9Z,11E,13E,17Z)-3OH(5,6,15)/P-18:1(9Z)); PC(22:0/18:1(12Z)-2OH(9,10)); PC(22:0/18:1(12Z)-O(9S,10R)); PC(22:0/18:1(9Z)-O(12,13)); PC(22:0/18:2(10E,12Z)+=O(9)); PC(22:0/18:2(9Z,11E)+=O(13)); PC(22:0/18:3(10,12,15)-OH(9)); PC(22:0/18:3(9,11,15)-OH(13)); PC(22:0/20:3(5Z,11Z,14Z)-O(8,9)); PC(22:0/20:3(5Z,8Z,11Z)-O(14R,15S)); PC(22:0/20:3(5Z,8Z,14Z)-O(11S,12R)); PC(22:0/20:3(6,8,11)-OH(5)); PC(22:0/20:3(8Z,11Z,14Z)-2OH(5,6)); PC(22:0/20:3(8Z,11Z,14Z)-O(5,6)); PC(22:0/20:4(5E,8Z,12Z,14Z)-OH(11R)); PC(22:0/20:4(5Z,7E,11Z,14Z)-OH(9)); PC(22:0/20:4(5Z,8Z,10E,14Z)-OH(12S)); PC(22:0/20:4(5Z,8Z,11Z,13E)+=O(15)); PC(22:0/20:4(5Z,8Z,11Z,13E)-OH(15S)); PC(22:0/20:4(5Z,8Z,11Z,14Z)-OH(16R)); PC(22:0/20:4(5Z,8Z,11Z,14Z)-OH(17)); PC(22:0/20:4(5Z,8Z,11Z,14Z)-OH(18R)); PC(22:0/20:4(5Z,8Z,11Z,14Z)-OH(19S)); PC(22:0/20:4(5Z,8Z,11Z,14Z)-OH(20)); PC(22:0/20:4(6E,8Z,11Z,13E)-2OH(5S,15S)); PC(22:0/20:4(6E,8Z,11Z,14Z)+=O(5)); PC(22:0/20:4(6E,8Z,11Z,14Z)-OH(5S)); PC(22:0/20:4(6Z,8E,10E,14Z)-2OH(5S,12R)); PC(22:0/20:4(7E,9E,11Z,13E)-3OH(5S,6R,15S)); PC(22:0/20:4(8Z,11Z,14Z,17Z)-2OH(5S,6R)); PC(22:0/20:5(5Z,8Z,10E,14Z,17Z)-OH(12)); PC(22:0/20:5(5Z,8Z,11Z,14Z,16E)-OH(18)); PC(22:0/20:5(5Z,8Z,11Z,14Z,16E)-OH(18R)); PC(22:0/20:5(6E,8Z,11Z,14Z,17Z)-OH(5)); PC(22:0/20:5(7Z,9Z,11E,13E,17Z)-3OH(5,6,15)); PC(22:0/22:5(4Z,7Z,10Z,13Z,19Z)-O(16,17)); PC(22:0/22:6(4Z,7Z,10Z,12E,16Z,19Z)-OH(14)); PC(22:0/22:6(4Z,7Z,10Z,13E,15E,19Z)-OH(17)); PC(22:0/22:6(4Z,7Z,11E,13Z,15E,19Z)-2OH(10S,17)); PC(22:0/22:6(4Z,8Z,10Z,13Z,16Z,19Z)-OH(7)); PC(22:0/22:6(5Z,7Z,10Z,13Z,16Z,19Z)-OH(4)); PC(22:0/22:6(5Z,8E,10Z,13Z,15E,19Z)-2OH(7S, 17S)); PC(22:0/5-iso PGF2VI); PC(22:0/6 keto-PGF1alpha); PC(22:0/LTE4); PC(22:0/PGD1); PC(22:0/PGD2); PC(22:0/PGE1); PC(22:0/PGE2); PC(22:0/PGF1alpha); PC(22:0/PGF2alpha); PC(22:0/PGJ2); PC(22:0/TXB2); PC(22:1(13Z)/18:1(11Z)); PC(22:1(13Z)/18:1(12Z)-2OH(9,10)); PC(22:1(13Z)/18:1(12Z)-O(9S,10R)); PC(22:1(13Z)/18:1(9Z)-O(12,13)); PC(22:1(13Z)/18:2(10E,12Z)+=O(9)); PC(22:1(13Z)/18:2(9Z,11E)+=O(13)); PC(22:1(13Z)/18:3(10,12,15)-OH(9)); PC(22:1(13Z)/18:3(9,11,15)-OH(13)); PC(22:1(13Z)/20:3(5Z,11Z,14Z)-O(8,9)); PC(22:1(13Z)/20:3(5Z,8Z,11Z)-O(14R,15S)); PC(22:1(13Z)/20:3(5Z,8Z,14Z)-O(11S,12R)); PC(22:1(13Z)/20:3(6,8,11)-OH(5)); PC(22:1(13Z)/20:3(8Z,11Z,14Z)-2OH(5,6)); PC(22:1(13Z)/20:3(8Z,11Z,14Z)-O(5,6)); PC(22:1(13Z)/20:4(5E,8Z,12Z,14Z)-OH(11R)); PC(22:1(13Z)/20:4(5Z,7E,11Z,14Z)-OH(9)); PC(22:1(13Z)/20:4(5Z,8Z,10E,14Z)-OH(12S)); PC(22:1(13Z)/20:4(5Z,8Z,11Z,13E)+=O(15)); PC(22:1(13Z)/20:4(5Z,8Z,11Z,13E)-OH(15S)); PC(22:1(13Z)/20:4(5Z,8Z,11Z,14Z)-OH(16R)); PC(22:1(13Z)/20:4(5Z,8Z,11Z,14Z)-OH(17)); PC(22:1(13Z)/20:4(5Z,8Z,11Z,14Z)-OH(18R)); PC(22:1(13Z)/20:4(5Z,8Z,11Z,14Z)-OH(19S)); PC(22:1(13Z)/20:4(5Z,8Z,11Z,14Z)-OH(20)); PC(22:1(13Z)/20:4(6E,8Z,11Z,13E)-2OH(5S,15S)); PC(22:1(13Z)/20:4(6E,8Z,11Z,14Z)+=O(5)); PC(22:1(13Z)/20:4(6E,8Z,11Z,14Z)-OH(5S)); PC(22:1(13Z)/20:4(6Z,8E,10E,14Z)-2OH(5S,12R)); PC(22:1(13Z)/20:4(7E,9E,11Z,13E)-3OH(5S,6R,15S)); PC(22:1(13Z)/20:4(8Z,11Z,14Z,17Z)-2OH(5S,6R)); PC(22:1(13Z)/20:5(5Z,8Z,10E,14Z,17Z)-OH(12)); PC(22:1(13Z)/20:5(5Z,8Z,11Z,14Z,16E)-OH(18)); PC(22:1(13Z)/20:5(5Z,8Z,11Z,14Z,16E)-OH(18R)); PC(22:1(13Z)/20:5(6E,8Z,11Z,14Z,17Z)-OH(5)); PC(22:1(13Z)/20:5(7Z,9Z,11E,13E,17Z)-3OH(5,6,15)); PC(22:1(13Z)/22:5(4Z,7Z,10Z,13Z,19Z)-O(16,17)); PC(22:1(13Z)/22:6(4Z,7Z,10Z,12E,16Z,19Z)-OH(14)); PC(22:1(13Z)/22:6(4Z,7Z,10Z,13E,15E,19Z)-OH(17)); PC(22:1(13Z)/22:6(4Z,7Z,11E,13Z,15E,19Z)-2OH(10S,17)); PC(22:1(13Z)/22:6(4Z,8Z,10Z,13Z,16Z,19Z)-OH(7)); PC(22:1(13Z)/22:6(5Z,7Z,10Z,13Z,16Z,19Z)-OH(4)); PC(22:1(13Z)/22:6(5Z,8E,10Z,13Z,15E,19Z)-2OH(7S, 17S)); PC(22:1(13Z)/5-iso PGF2VI); PC(22:1(13Z)/6 keto-PGF1alpha); PC(22:1(13Z)/LTE4); PC(22:1(13Z)/PGD1)